One subsystem of KBase model GCF_000166295.1, a genome-scale metabolic model of Marinobacter adhaerens HP15: 4 reactions and 4 genes.
The model file names no subsystems; reactions are grouped by the subsystem or pathway that their identifiers have in BiGG, VMH, KEGG or MetaCyc, so a group may be only a fragment of its pathway.

1. Glycolate oxidase
   Glycolate + Ubiquinone-8 <=> Glyoxalate + Ubiquinol-8  (cytosol)
   Genes: HP15_RS15000 and HP15_RS14990 and HP15_RS14995

2. Glycolate oxidase
   Glycolate + Menaquinone 8 => Glyoxalate + Menaquinol 8  (cytosol)
   Genes: HP15_RS15000 and HP15_RS14990 and HP15_RS14995

3. Glycolate oxidase
   Glycolate + 2-Demethylmenaquinone 8 => Glyoxalate + 2-Demethylmenaquinol 8  (cytosol)
   Genes: HP15_RS14995 and HP15_RS14990 and HP15_RS15000

4. Amylomaltase (maltohexaose), EC 2.4.1.25
   Maltose + Maltohexaose <=> D-Glucose + Maltoheptaose  (cytosol)
   Genes: HP15_RS08525

Genes: HP15_RS15000, HP15_RS14990, HP15_RS14995, HP15_RS08525

Subsystem: Alternate Carbon Metabolism